# Aminobenzoate degradation - Rhodococcus sp. NJ-530
KEGG pathway rhon00627
Organism: Rhodococcus sp. NJ-530 (Prokaryotes > Bacteria > Actinomycetota > Rhodococcus)
Derived from the reference map by orthology, which does not show that the pathway is active here.
Only part of this genome's gene assignments is listed here.
Class: Metabolism > Xenobiotics biodegradation and metabolism

Reactions:
- 4-Hydroxybenzaldehyde => 4-Hydroxybenzoate. 4-Hydroxybenzaldehyde + NAD+ + H2O <=> 4-Hydroxybenzoate + NADH + H+ (R01293, EC 1.2.1.28). Catalysed by benzaldehyde dehydrogenase (NAD): EHW12_26835.
- Benzaldehyde => Benzoate. Benzaldehyde + NAD+ + H2O <=> Benzoate + NADH + H+ (R01419, EC 1.2.1.28). Catalysed by benzaldehyde dehydrogenase (NAD): EHW12_26835.
- Benzonitrile => Benzamide. Benzonitrile + H2O <=> Benzamide (R05596, EC 4.2.1.84). Catalysed by nitrile hydratase subunit alpha: nthA (EHW12_29500).
- Benzamide => Benzoate. Benzamide + H2O <=> Benzoate + Ammonia (R05590, EC 3.5.1.4). Catalysed by amidase: EHW12_19110.
